A KEGG organism pathway
Organism: Sphingorhabdus sp. SMR4y (Prokaryotes > Bacteria > Alphaproteobacteria > Sphingorhabdus)
The steps and any description are KEGG's general ones. This genome's genes are matched to them by orthology.

[Reactions]
Succinate semialdehyde => Succinate. Succinate semialdehyde + NAD+ + H2O <=> Succinate + NADH + H+ (R00713, EC 1.2.1.16). Catalysed by succinate-semialdehyde dehydrogenase / glutarate-semialdehyde dehydrogenase: gabD (SPHFLASMR4Y_00950), gabD (SPHFLASMR4Y_01378), gabD (SPHFLASMR4Y_03062).
Succinate semialdehyde => Succinate. Succinate semialdehyde + NADP+ + H2O <=> Succinate + NADPH + H+ (R00714, EC 1.2.1.16, 1.2.1.79). Catalysed by succinate-semialdehyde dehydrogenase / glutarate-semialdehyde dehydrogenase: gabD.
L-Glutamate <=> Ammonia + 2-Oxoglutarate. L-Glutamate + NAD+ + H2O <=> 2-Oxoglutarate + Ammonia + NADH + H+ (R00243, EC 1.4.1.2). Catalysed by glutamate dehydrogenase: gdhB (SPHFLASMR4Y_02084).
L-Glutamate <=> Ammonia + 2-Oxoglutarate. L-Glutamate + NADP+ + H2O <=> 2-Oxoglutarate + Ammonia + NADPH + H+ (R00248, EC 1.4.1.13, 1.4.1.4). Catalysed by glutamate dehydrogenase (NADP+): gdhA (SPHFLASMR4Y_01413); glutamate synthase (NADPH) large chain: gltB (SPHFLASMR4Y_01471), gltB (SPHFLASMR4Y_02531); glutamate synthase (NADPH) small chain: gltD (SPHFLASMR4Y_01472), gltD (SPHFLASMR4Y_02533).
L-Glutamine + 2-Oxoglutarate => L-Glutamate. 2 L-Glutamate + NADP+ <=> L-Glutamine + 2-Oxoglutarate + NADPH + H+ (R00114, EC 1.4.1.13). Catalysed by glutamate synthase (NADPH) large chain: gltB; glutamate synthase (NADPH) small chain: gltD.
L-Glutamate => L-Glutamine. ATP + L-Glutamate + Ammonia <=> ADP + Orthophosphate + L-Glutamine (R00253, EC 6.3.1.2). Catalysed by glutamine synthetase: glnA (SPHFLASMR4Y_01516).
L-Glutamine => Ammonia + L-Glutamate. L-Glutamine + H2O <=> L-Glutamate + Ammonia (R00256, EC 3.5.1.2, 6.3.5.5). Catalysed by glutaminase: glsA (SPHFLASMR4Y_03059); carbamoyl-phosphate synthase large subunit: purT (SPHFLASMR4Y_01033); carbamoyl-phosphate synthase small subunit: guaA (SPHFLASMR4Y_01035); phosphoribosylformylglycinamidine synthase subunit PurQ / glutaminase: purQ (SPHFLASMR4Y_02831).
L-Glutamine => Carbamoyl phosphate. 2 ATP + L-Glutamine + HCO3- + H2O <=> 2 ADP + Orthophosphate + L-Glutamate + Carbamoyl phosphate (R00575, EC 6.3.5.5). Catalysed by carbamoyl-phosphate synthase large subunit: purT; carbamoyl-phosphate synthase small subunit: guaA.
L-Glutamine => D-Glucosamine 6-phosphate. L-Glutamine + D-Fructose 6-phosphate <=> L-Glutamate + D-Glucosamine 6-phosphate (R00768, EC 2.6.1.16). Catalysed by glutamine---fructose-6-phosphate transaminase (isomerizing): nodM (SPHFLASMR4Y_00724).
L-Glutamine => 5-Phosphoribosylamine. 5-Phosphoribosylamine + Diphosphate + L-Glutamate <=> L-Glutamine + 5-Phospho-alpha-D-ribose 1-diphosphate + H2O (R01072, EC 2.4.2.14). Catalysed by amidophosphoribosyltransferase: purF (SPHFLASMR4Y_01229).
(S)-1-Pyrroline-5-carboxylate <=> L-Glutamate. (S)-1-Pyrroline-5-carboxylate + NAD+ + 2 H2O <=> L-Glutamate + NADH + H+ (R00707, EC 1.2.1.88). Catalysed by RHH-type transcriptional regulator, proline utilization regulon repressor / proline dehydrogenase / delta 1-pyrroline-5-carboxylate dehydrogenase: putA (SPHFLASMR4Y_01333).
(S)-1-Pyrroline-5-carboxylate <=> L-Glutamate. (S)-1-Pyrroline-5-carboxylate + NADP+ + 2 H2O <=> L-Glutamate + NADPH + H+ (R00708, EC 1.2.1.88). Catalysed by RHH-type transcriptional regulator, proline utilization regulon repressor / proline dehydrogenase / delta 1-pyrroline-5-carboxylate dehydrogenase: putA.
Pyruvate => L-Alanine. L-Alanine + NAD+ + H2O <=> Pyruvate + Ammonia + NADH + H+ (R00396, EC 1.4.1.1). Catalysed by alanine dehydrogenase: ald (SPHFLASMR4Y_02227).
L-Aspartate <=> Oxaloacetate. L-Aspartate + 2-Oxoglutarate <=> Oxaloacetate + L-Glutamate (R00355, EC 2.6.1.1). Catalysed by aspartate aminotransferase: SPHFLASMR4Y_03190.
L-Aspartate => Oxaloacetate. L-Aspartate + H2O + Oxygen <=> Oxaloacetate + Ammonia + Hydrogen peroxide (R00357, EC 1.4.3.16). Catalysed by L-aspartate oxidase: nadB (SPHFLASMR4Y_03375).
L-Asparagine => L-Aspartate. L-Asparagine + H2O <=> L-Aspartate + Ammonia (R00485, EC 3.5.1.1). Catalysed by L-asparaginase: ansB (SPHFLASMR4Y_02634).
L-Aspartate <=> D-Aspartate (R00491, EC 5.1.1.13). Catalysed by aspartate racemase: racX (SPHFLASMR4Y_02798).
L-Aspartate <=> L-Asparagine. ATP + L-Aspartate + L-Glutamine + H2O <=> AMP + Diphosphate + L-Asparagine + L-Glutamate (R00578, EC 6.3.5.4). Catalysed by asparagine synthase (glutamine-hydrolysing): asnO (SPHFLASMR4Y_00311), asnB (SPHFLASMR4Y_00979), asnO (SPHFLASMR4Y_01656).
L-Aspartate => N6-(1,2-Dicarboxyethyl)-AMP. GTP + IMP + L-Aspartate <=> GDP + Orthophosphate + N6-(1,2-Dicarboxyethyl)-AMP (R01135, EC 6.3.4.4). Catalysed by adenylosuccinate synthase: purA (SPHFLASMR4Y_02065).
N6-(1,2-Dicarboxyethyl)-AMP => Fumarate. N6-(1,2-Dicarboxyethyl)-AMP <=> Fumarate + AMP (R01083, EC 4.3.2.2). Catalysed by adenylosuccinate lyase: purB (SPHFLASMR4Y_01200).
L-Aspartate => N-Carbamoyl-L-aspartate. Carbamoyl phosphate + L-Aspartate <=> Orthophosphate + N-Carbamoyl-L-aspartate (R01397, EC 2.1.3.2). Catalysed by aspartate carbamoyltransferase catalytic subunit: pyrB (SPHFLASMR4Y_00903).
L-Aspartate => N-(L-Arginino)succinate. ATP + L-Citrulline + L-Aspartate <=> AMP + Diphosphate + N-(L-Arginino)succinate (R01954, EC 6.3.4.5). Catalysed by argininosuccinate synthase: argG (SPHFLASMR4Y_00583).
N-(L-Arginino)succinate => Fumarate. N-(L-Arginino)succinate <=> Fumarate + L-Arginine (R01086, EC 4.3.2.1). Catalysed by argininosuccinate lyase: fumC (SPHFLASMR4Y_02762).

[Compounds on the reference map, across all species]
Ammonia; Pyruvate; L-Glutamate; 2-Oxoglutarate; Oxaloacetate; L-Alanine; Succinate; L-Aspartate; L-Glutamine; Fumarate; L-Asparagine; Citrate; Carbamoyl phosphate; Succinate semialdehyde; 4-Aminobutanoate; D-Glucosamine 6-phosphate; D-Aspartate; N-Carbamoyl-L-aspartate; 2-Oxoglutaramate; N-Acetyl-L-aspartate; 2-Oxosuccinamate; 5-Phosphoribosylamine; N-(L-Arginino)succinate; N6-(1,2-Dicarboxyethyl)-AMP; (S)-1-Pyrroline-5-carboxylate; N-Acetylaspartylglutamate; beta-Citryl-L-glutamate; N-Acetylaspartylglutamylglutamate

This pathway is Alanine, aspartate and glutamate metabolism - Sphingorhabdus sp. SMR4y.
KEGG pathway sfla00250
Class: Metabolism > Amino acid metabolism

[Related pathways]
Glycolysis / Gluconeogenesis; Citrate cycle (TCA cycle); Arginine biosynthesis; Purine metabolism; Pyrimidine metabolism; Glycine, serine and threonine metabolism; Monobactam biosynthesis; Lysine biosynthesis; Arginine and proline metabolism; Histidine metabolism; beta-Alanine metabolism; Cyanoamino acid metabolism; D-Amino acid metabolism; Glutathione metabolism; Amino sugar and nucleotide sugar metabolism; Pyruvate metabolism; Glyoxylate and dicarboxylate metabolism; Butanoate metabolism; C5-Branched dibasic acid metabolism; Nicotinate and nicotinamide metabolism; Pantothenate and CoA biosynthesis; Porphyrin metabolism; Nitrogen metabolism
